One subsystem of Model Exported from COBRA Toolbox (hongzhonglu/yeast_GEM_multi_omics_analysis), a genome-scale metabolic model of Saccharomyces cerevisiae S288C: 6 reactions and 2 genes.

1. arabinose reductase
   H+ + L-arabinose + NADPH → L-arabinitol + NADP(+)  (cytoplasm)
   Genes: GRE3

2. L-arabinitol:NAD+ 4-oxidoreductase (L-xylulose-forming)
   L-arabinitol + NAD → H+ + NADH + L-xylulose  (cytoplasm)

3. Xylitol:NADP+ 4-oxidoreductase (L-xylulose-forming)
   H+ + NADPH + L-xylulose ⇌ NADP(+) + xylitol  (cytoplasm)

4. xylose reductase
   D-xylose + H+ + NADPH → NADP(+) + xylitol  (cytoplasm)
   Genes: GRE3

5. D-arabinitol:NAT 4-oxidoreductase
   NAD + D-arabinitol → D-xylulose + H+ + NADH  (cytoplasm)

6. xylulokinase
   ATP + D-xylulose → ADP + D-xylulose 5-phosphate + H+  (cytoplasm)
   Genes: XKS1

Subsystem: Pentose and glucuronate interconversions